AGORA2 Enterococcus faecalis SF21521: CoA synthesis
Organism: Enterococcus faecalis SF21521
11 reactions and 12 genes.

1. acyl-carrier protein synthase (ACPS1), EC 2.7.8.7
   apoprotein + Coenzyme A => acyl carrier protein + proton + adenosine 3,5-bismonophosphate(4-)  (cytosol)
   Genes: UMU_RS06630
   MetaNetX MNXR81542

2. 3-methyl-2-oxobutanoate hydroxymethyltransferase (MOHMT), EC 2.1.2.11
   3-methyl-2-oxobutanoate + Water + 5,10-Methylenetetrahydrofolate => 2-Dehydropantoate + 5,6,7,8-Tetrahydrofolate  (cytosol)
   Genes: 1158668.3.1494.peg
   MetaNetX MNXR3626

3. 2-dehydropantoate 2-reductase (DPR), EC 1.1.1.169
   2-Dehydropantoate + proton + Nicotinamide adenine dinucleotide phosphate - reduced => Nicotinamide adenine dinucleotide phosphate + (R)-Pantoate  (cytosol)
   Genes: 1158668.3.1321.peg or 1158668.3.1938.peg or 1158668.3.367.peg

4. pantothenate synthase (PANTS), EC 6.3.2.1
   beta-alanine + ATP + (R)-Pantoate => AMP + proton + (R)-Pantothenate + Diphosphate  (cytosol)
   Genes: 1158668.3.1493.peg
   MetaNetX MNXR4088

5. Pantothenate Kinase (PNTK), EC 2.7.1.33
   ATP + (R)-Pantothenate => D-4-Phosphopantothenate + ADP + proton  (cytosol)
   Genes: 1158668.3.2891_7.peg
   Rhea 16376; KEGG R03018; MetaNetX MNXR103050

6. Phosphopantothenate-Cysteine Ligase (PPNCL3), EC 6.3.2.-, 6.3.2.5
   D-4-Phosphopantothenate + ATP + L-cysteine => N-((R)-4-Phosphopantothenoyl)-L-cysteine + AMP + proton + Diphosphate  (cytosol)
   Genes: UMU_RS14745
   Rhea 25159; KEGG R04230; MetaNetX MNXR103120

7. Phosphopantothenoylcysteine Decarboxylase (PPCDC), EC 4.1.1.36
   N-((R)-4-Phosphopantothenoyl)-L-cysteine + proton => Carbon dioxide + Pantetheine 4-phosphate  (cytosol)
   Genes: 1158668.3.2139.peg
   Rhea 16796; KEGG R03269; MetaNetX MNXR103098

8. Phosphopantetheine Adenylyltransferase (Ec 2.7.7.3) (PTPAT)
   ATP + proton + Pantetheine 4-phosphate => Dephospho-CoA + Diphosphate  (cytosol)
   Genes: 1158668.3.1944_15.peg
   MetaNetX MNXR4514

9. Dephospho Coenzyme A Kinase (DPCOAK), EC 2.7.1.24
   ATP + Dephospho-CoA => ADP + Coenzyme A + proton  (cytosol)
   Genes: 1158668.3.571_12.peg
   Rhea 18248; KEGG R00130; MetaNetX MNXR97762

10. ATP:Pantothenate 4-Phosphotransferase (r0578), EC 2.7.1.33
   ATP + pantetheine <=> ADP + proton + Pantetheine 4-phosphate  (cytosol)
   Genes: 1158668.3.2891_7.peg
   MetaNetX MNXR5843

11. (R)-4-Phosphopantothenate:L-Cysteine Ligase Ec:6.3.2.5 (r0671)
   D-4-Phosphopantothenate + CTP + L-cysteine => N-((R)-4-Phosphopantothenoyl)-L-cysteine + CMP + proton + Diphosphate  (cytosol)
   Genes: 1158668.3.2138.peg
   MetaNetX MNXR4400

Genes: UMU_RS06630, 1158668.3.571_12.peg, 1158668.3.1321.peg, 1158668.3.1938.peg, 1158668.3.367.peg, 1158668.3.1494.peg, 1158668.3.1493.peg, 1158668.3.2891_7.peg, 1158668.3.2139.peg, UMU_RS14745, 1158668.3.1944_15.peg, 1158668.3.2138.peg